Path2Models BMID000000142514: Glucosinolate biosynthesis
Organism: Corynebacterium pseudotuberculosis 267
3 reactions and 2 genes.
The model assigns no subsystems; reactions are grouped by the KEGG pathway of their KEGG reaction, so a group may be only a fragment of its pathway. Arrows are two-way because the pipeline did not curate directions.

1. L-Valine:2-oxoglutarate aminotransferase (MNXR32586_i), EC 2.6.1.42, 2.6.1.6
   3-methyl-2-oxobutanoate + L-glutamate ⇌ L-valine zwitterion + 2-oxoglutarate  (intracellular)
   Genes: Cp267_1492 or Cp267_1998

2. L-Isoleucine:2-oxoglutarate aminotransferase (MNXR31743_i), EC 2.6.1.42, 2.6.1.67
   2-oxoglutarate + L-isoleucine zwitterion ⇌ (S)-3-methyl-2-oxovalerate + L-glutamate  (intracellular)
   Genes: Cp267_1492

3. L-Leucine:2-oxoglutarate aminotransferase (MNXR31792_i), EC 2.6.1.42, 2.6.1.6, 2.6.1.67
   4-methyl-2-oxopentanoate + L-glutamate ⇌ L-leucine zwitterion + 2-oxoglutarate  (intracellular)
   Genes: Cp267_1492